KBase model GCF_000194605.1: Vitamin B6 metabolism
Organism: Fluviicola taffensis DSM 16823
7 reactions and 6 genes.
The model file names no subsystems; reactions are grouped by the subsystem or pathway that their identifiers have in BiGG, VMH, KEGG or MetaCyc, so a group may be only a fragment of its pathway.

1. pyridoxine 5'-phosphate synthase (rxn04070_c0), EC 2.6.99.2
   1-deoxy-D-xylulose5-phosphate + 3-Amino-2-oxopropyl phosphate -> 2 H2O + Phosphate + H+ + Pyridoxine phosphate  (cytosol)
   Genes: FLUTA_RS00580

2. Pyridoxine 5-phosphate:oxygen oxidoreductase (deaminating) (rxn00209_c0), EC 1.4.3.5
   O2 + Pyridoxine phosphate -> Pyridoxal phosphate + H2O2  (cytosol)
   Genes: FLUTA_RS06620

3. D-erythrose 4-phosphate:NAD+ oxidoreductase (rxn01331_c0), EC 1.2.1.72
   H2O + NAD + D-Erythrose4-phosphate -> NADH + 2 H+ + 4-Phosphoerythronate  (cytosol)
   Genes: FLUTA_RS17020 and FLUTA_RS16570

4. Pyridoxamine-5'-phosphate:oxygen oxidoreductase (deaminating) (rxn00208_c0), EC 1.4.3.5
   H2O + O2 + Pyridoxamine phosphate -> NH3 + Pyridoxal phosphate + H2O2  (cytosol)
   Genes: FLUTA_RS06620

5. NAD-dependent threonine 4-phosphate dehydrogenase (rxn03951_c0), EC 1.1.1.262
   NAD + 4-(Phosphonooxy)-threonine <-> NADH + H+ + 2-Amino-3-oxo-4-phosphonooxybutyrate  (cytosol)
   Genes: FLUTA_RS06255

6. O-Phospho-4-hydroxy-L-threonine:2-oxoglutarate aminotransferase (rxn03445_c0), EC 2.6.1.52
   2-Oxoglutarate + 4-(Phosphonooxy)-threonine <-> L-Glutamate + 2-Oxo-3-hydroxy-4-phosphobutanoate  (cytosol)
   Genes: FLUTA_RS17955

7. Pyridoxal 5-phosphate synthase (rxn05144_c0)
   L-Glutamine + Glyceraldehyde3-phosphate + D-Ribulose5-phosphate -> 3 H2O + Phosphate + Pyridoxal phosphate + L-Glutamate + H+  (cytosol)

Genes: FLUTA_RS00580, FLUTA_RS17020, FLUTA_RS16570, FLUTA_RS06620, FLUTA_RS06255, FLUTA_RS17955